One subsystem of 361854.0 (lanl/friendlyNets), a genome-scale metabolic model of Bifidobacterium parmae: 3 reactions.
The model file names no subsystems; reactions are grouped by the subsystem or pathway that their identifiers have in BiGG, VMH, KEGG or MetaCyc, so a group may be only a fragment of its pathway.

reaction | equation | compartment | EC | gene rule | PMID
RXN-9277 | NADPH + O2 + H+ + 3-Octaprenyl-4-hydroxybenzoate -> 3,4-dihydroxy-5-all-trans-octaprenylbenzoate + H2O + NADP | cytosol | 1.14.13.- | - | -
3-octaprenyl-4,5-dihydroxybenzoate methyltransferase | S-Adenosyl-L-methionine + 3,4-dihydroxy-5-all-trans-octaprenylbenzoate -> S-Adenosyl-homocysteine + H+ + 3-(3,7,11,15,19,23-octamethyltetracosa-2,6,10,14,18,22-hexaenyl) -4-hydroxy-5-methoxy-benzoic acid | cytosol | 2.1.1.114 | - | -
RXN-9283 | 3-(3,7,11,15,19,23-octamethyltetracosa-2,6,10,14,18,22-hexaenyl) -4-hydroxy-5-methoxy-benzoic acid + H+ -> CO2 + 2-Octaprenyl-6-methoxyphenol | cytosol | 4.1.1.- | - | -

Subsystem: ubiquinol-8 biosynthesis (eukaryotic)